output_orthofinder_from_HS (PaulineGHG/aucomana): pyrimidine deoxyribonucleotides de novo biosynthesis IV
Organism: an organism or community that the file does not name
5 reactions and 10 genes.

- CDP + a reduced thioredoxin → dCDP + an oxidized thioredoxin + H2O in the cytosol. ribonucleoside-diphosphate reductase, encoded by (SF2703) or (SF2316) or (SF2704) or (SF2317) or (SF2798).
- dCDP + ATP → dCTP + ADP in the cytosol. nucleoside diphosphate kinase, encoded by SF2564.
- a 5,10-methylenetetrahydrofolate + dUMP → dTMP + a 7,8-dihydrofolate in the cytosol. thymidylate synthase, encoded by SF2837.
- ATP + dTMP → ADP + dTDP in the cytosol. appr-1-p processing enzyme domain protein, encoded by (SF1102) or (SF1041) or (SF1083).
- dTDP + ATP → dTTP + ADP in the cytosol. nucleoside diphosphate kinase, encoded by SF2564.